Citrobacter_youngae_Metacyc (JunGeng/Microbiota-D3): L-proline biosynthesis I
Organism: Citrobacter youngae
3 reactions and 3 genes.

1. glutamate 5-kinase;gamma-glutamyl kinase, EC 2.7.2.11
   ATP + L-glutamate → ADP + gamma-L-glutamyl 5-phosphate  (system)
   Genes: WP_124020703.1

2. glutamate-5-semialdehyde dehydrogenase;gamma-glutamyl phosphate reductase, EC 1.2.1.41
   gamma-L-glutamyl 5-phosphate + NADPH + H+ → L-glutamate-5-semialdehyde + NADP+ + phosphate  (system)
   Genes: WP_124020704.1

3. pyrroline-5-carboxylate reductase;PCA reductase, EC 1.5.1.2
   (S)-1-pyrroline-5-carboxylate + NADH-P-OR-NOP + 2 H+ → NAD(P)+ + L-proline  (system)
   Genes: WP_124021486.1